One subsystem of AGORA2 Pseudomonas putida DOT T1E, a genome-scale metabolic model of Pseudomonas putida DOT T1E, version 2.01: 7 reactions and 12 genes.
Reactions are grouped by the subsystem they have in other AGORA2 strains.

1. D-Fructose 1-Phosphate D-Glyceraldehyde-3-Phosphate-Lyase, EC 4.1.2.13
   D-Fructose 1-phosphate <-> Dihydroxyacetone phosphate + D-Glyceraldehyde  (cytoplasm)
   Genes: T1E_RS05920

2. Mannose-1-Phosphate Guanylyltransferase (GDP), EC 2.7.7.22
   GDP + H+ + D-Mannose 1-phosphate -> GDP-alpha-D-mannose(2-) + phosphate  (cytoplasm)
   Genes: T1E_RS16050 or T1E_RS15395

3. GDP-D-mannose:NAD+ 6-oxidoreductase, EC 1.1.1.132
   GDP-alpha-D-mannose(2-) + H2O + 2 NAD+ <-> GDP-D-mannuronate + 3 H+ + 2 NADH  (cytoplasm)
   Genes: T1E_RS16105

4. GDP-D-Mannose Dehydratase, EC 4.2.1.47
   GDP-alpha-D-mannose(2-) -> GDP-4-dehydro-6-deoxy-alpha-D-mannose(2-) + H2O  (cytoplasm)
   Genes: T1E_RS15565 or T1E_RS15560

5. Phosphomannomutase, EC 5.4.2.8
   D-Mannose 1-phosphate <-> D-Mannose 6-phosphate  (cytoplasm)
   Genes: T1E_RS15400 or T1E_RS24020

6. Mannose-6-Phosphate Isomerase, EC 5.3.1.8
   D-Mannose 6-phosphate <-> D-Fructose 6-phosphate  (cytoplasm)
   Genes: T1E_RS11735 or T1E_RS13405 or T1E_RS18420 or T1E_RS15395 or T1E_RS16050

7. D-Fructose-6-phosphate D-erythrose-4-phosphate-lyase, EC 4.1.2.22
   D-Fructose 6-phosphate + phosphate -> Acetyl phosphate + D-Erythrose 4-phosphate + H2O  (cytoplasm)
   Genes: T1E_RS28480

Genes: T1E_RS16105, T1E_RS28480, T1E_RS05920, T1E_RS15565, T1E_RS15560, T1E_RS16050, T1E_RS15395, T1E_RS11735, T1E_RS13405, T1E_RS18420, T1E_RS15400, T1E_RS24020

Subsystem: Fructose and mannose metabolism